Model Exported from COBRA Toolbox (turnbaughlab/2022_Elenta_metabolicReconstructions): Terpenoid backbone biosynthesis
Organism: an organism or community that the file does not name
18 reactions and 21 genes.

1. 1-deoxy-D-xylulose 5-phosphate synthase, EC 2.2.1.7
   Glyceraldehyde 3-phosphate + H+ + pyruvate => CO2 + 1-deoxy-D-xylulose 5-phosphate  (cytoplasm)
   Genes: Eggerthella_lenta_ATCC25559.CDS.3297 or Eggerthella_lenta_ATCC25559.CDS.3297_CDS

2. 1-deoxy-D-xylulose reductoisomerase, reversible
   1-deoxy-D-xylulose 5-phosphate + H+ + NADPH <=> 2-C-methyl-D-erythritol 4-phosphate + NADP+  (cytoplasm)
   Genes: Eggerthella_lenta_ATCC25559.CDS.1924 or Eggerthella_lenta_ATCC25559.CDS.1924_CDS

3. 2-C-methyl-D-erythritol 4-phosphate cytidylyltransferase, EC 2.7.7.60
   2-C-methyl-D-erythritol 4-phosphate + CTP + H+ => 4-(cytidine 5-diphospho)-2-C-methyl-D-erythritol + Diphosphate  (cytoplasm)
   Genes: Eggerthella_lenta_ATCC25559.CDS.2612_CDS or Eggerthella_lenta_ATCC25559.CDS.2612

4. 4-(cytidine 5-diphospho)-2-C-methyl-D-erythritol kinase, EC 2.7.1.148
   4-(cytidine 5-diphospho)-2-C-methyl-D-erythritol + ATP => 2-phospho-4-(cytidine 5-diphospho)-2-C-methyl-D-erythritol + ADP + H+  (cytoplasm)
   Genes: Eggerthella_lenta_ATCC25559.CDS.2912_CDS or Eggerthella_lenta_ATCC25559.CDS.2912

5. 2-C-methyl-D-erythritol 2,4-cyclodiphosphate synthase, EC 4.6.1.12
   2-phospho-4-(cytidine 5-diphospho)-2-C-methyl-D-erythritol => 2-C-methyl-D-erythritol 2,4-cyclodiphosphate + CMP  (cytoplasm)
   Genes: Eggerthella_lenta_ATCC25559.CDS.2610_CDS or Eggerthella_lenta_ATCC25559.CDS.2610

6. 2C-methyl-D-erythritol 2,4 cyclodiphosphate dehydratase
   2-C-methyl-D-erythritol 2,4-cyclodiphosphate + NADH => 1-hydroxy-2-methyl-2-(E)-butenyl 4-diphosphate + H2O + NAD+  (cytoplasm)
   Genes: Eggerthella_lenta_ATCC25559.CDS.1919 or Eggerthella_lenta_ATCC25559.CDS.1919_CDS

7. 1-hydroxy-2-methyl-2-(E)-butenyl 4-diphosphate reductase (dmpp), EC 1.17.1.2
   1-hydroxy-2-methyl-2-(E)-butenyl 4-diphosphate + H+ + NADH => Dimethylallyl diphosphate + H2O + NAD+  (cytoplasm)
   Genes: Eggerthella_lenta_ATCC25559.CDS.375_CDS or Eggerthella_lenta_ATCC25559.CDS.375

8. 4-hydroxy-3-methylbut-2-enyl diphosphate reductase (NADP), reversible
   1-hydroxy-2-methyl-2-(E)-butenyl 4-diphosphate + H+ + NADPH <=> Dimethylallyl diphosphate + H2O + NADP+  (cytoplasm)
   Genes: Eggerthella_lenta_ATCC25559.CDS.375 or Eggerthella_lenta_ATCC25559.CDS.375_CDS

9. dimethylallyl-diphosphate:leachianone-G 2-dimethylallyltransferase
   Dimethylallyl diphosphate + Leachianone G <=> Diphosphate + Sophoraflavanone G  (cytoplasm)
   Genes: Eggerthella_lenta_ATCC25559.CDS.202 or Eggerthella_lenta_ATCC25559.CDS.202_CDS

10. dimethylallyl-diphosphate:naringenin 8-dimethylallyltransferase
   Dimethylallyl diphosphate + Naringenin <=> Flavaprenin + Diphosphate  (cytoplasm)
   Genes: Eggerthella_lenta_ATCC25559.CDS.223 or Eggerthella_lenta_ATCC25559.CDS.223_CDS

11. 1-hydroxy-2-methyl-2-(E)-butenyl 4-diphosphate reductase (ipdp), EC 1.17.1.2
   1-hydroxy-2-methyl-2-(E)-butenyl 4-diphosphate + H+ + NADH => H2O + Isopentenyl diphosphate + NAD+  (cytoplasm)
   Genes: Eggerthella_lenta_ATCC25559.CDS.375 or Eggerthella_lenta_ATCC25559.CDS.375_CDS

12. geranylgeranyltranstransferase, EC 2.5.1.81
   2-trans,6-trans,10-trans-geranylgeranyl diphosphate(3-) + Isopentenyl diphosphate => all-trans-Pentaprenyl diphosphate + Diphosphate  (cytoplasm)
   Genes: Eggerthella_lenta_ATCC25559.CDS.2739 or Eggerthella_lenta_ATCC25559.CDS.2739_CDS

13. trans-pentaprenyltranstransferase, EC 2.5.1.-
   Isopentenyl diphosphate + all-trans-Pentaprenyl diphosphate => all-trans-Hexaprenyl diphosphate + Diphosphate  (cytoplasm)
   Genes: Eggerthella_lenta_ATCC25559.CDS.2739 or Eggerthella_lenta_ATCC25559.CDS.2739_CDS

14. trans-hexaprenyltranstransferase, EC 2.5.1.-
   all-trans-Hexaprenyl diphosphate + Isopentenyl diphosphate => all-trans-Heptaprenyl diphosphate + Diphosphate  (cytoplasm)
   Genes: unknown gene and (Eggerthella_lenta_ATCC25559.CDS.2739_CDS or Eggerthella_lenta_ATCC25559.CDS.2739)

15. all-trans-Heptaprenyltransferase
   all-trans-Heptaprenyl diphosphate + Isopentenyl diphosphate => all-trans-Octaprenyl diphosphate + Diphosphate  (cytoplasm)

16. prenyl transferase
   Farnesyl diphosphate + 4 Isopentenyl diphosphate => all-trans-Heptaprenyl diphosphate + 4 Diphosphate  (cytoplasm)

17. di-trans,poly-cis-Decaprenyl-diphosphate:isopentenyl-diphosphate
   7 Isopentenyl diphosphate + trans,trans,cis-Geranylgeranyl diphosphate <=> 7 Diphosphate + Undecaprenyl diphosphate  (cytoplasm)
   Genes: g.1738.peg.2367

18. isopentenyl-diphosphateNAD(P)+ oxidoreductase
   1-hydroxy-2-methyl-2-(E)-butenyl 4-diphosphate + H+ + NADPH => H2O + Isopentenyl diphosphate + NADP+  (cytoplasm)
   Genes: Eggerthella_lenta_ATCC25559.CDS.375 or Eggerthella_lenta_ATCC25559.CDS.375_CDS